iCT646 (ModelSEED/ModelSEEDDatabase): Oxidative Phosphorylation
Organism: an organism or community that the file does not name
16 reactions and 22 genes.

1. ATP synthase, mitochondrial, EC 3.6.3.14
   3 H+ [cytoplasm] + ADP [mitochondrion] + Phosphate [mitochondrion] -> 2 H+ [mitochondrion] + H2O [mitochondrion] + ATP [mitochondrion]
   Genes: CTRG_00125 and CTRG_01055 and CTRG_01562 and CTRG_04698 and CTRG_05797

2. formate:quinone oxidoreductase, EC 1.2.2.1
   H+ [cytoplasm] + Ubiquinone-6 [mitochondrion] + Formate [cytoplasm] -> CO2 [cytoplasm] + Ubiquinol-6 [mitochondrion]

3. fumarate reductase, EC 1.3.99.1
   FADH2 + Fumarate -> FAD + Succinate  (mitochondrion)

4. fumarase, EC 4.2.1.2
   H2O + Fumarate <-> L-Malate  (cytoplasm)
   Genes: CTRG_05589

5. malate dehydrogenase, EC 1.1.1.37
   NAD+ + L-Malate <-> H+ + NADH + Oxaloacetate  (cytoplasm)
   Genes: CTRG_01021 or CTRG_02024

6. fumarase, mitochondrial, EC 4.2.1.2
   H2O + Fumarate <-> L-Malate  (mitochondrion)
   Genes: CTRG_05589

7. malate dehydrogenase, mitochondrial, EC 1.1.1.37
   NAD+ + L-Malate <-> H+ + NADH + Oxaloacetate  (mitochondrion)
   Genes: CTRG_01021 or CTRG_00226 or CTRG_02024

8. malate dehydrogenase, peroxisomal, EC 1.1.1.37
   L-Malate + NAD+ <-> H+ + Oxaloacetate + NADH  (peroxisome)
   Genes: CTRG_01021 or CTRG_00226 or CTRG_02024

9. NADH dehydrogenase, cytosolic/mitochondrial
   H+ [cytoplasm] + NADH [cytoplasm] + Ubiquinone-6 [mitochondrion] -> NAD+ [cytoplasm] + Ubiquinol-6 [mitochondrion]
   Genes: CTRG_02122 or CTRG_06032

10. NADH dehydrogenase, mitochondrial
   H+ + Ubiquinone-6 + NADH -> NAD+ + Ubiquinol-6  (mitochondrion)
   Genes: CTRG_02112 or CTRG_02605

11. inorganic diphosphatase, EC 3.6.1.1
   H2O + Diphosphate -> H+ + 2 Phosphate  (cytoplasm)
   Genes: CTRG_01937

12. inorganic diphosphatase, EC 3.6.1.1
   H2O + Diphosphate -> H+ + 2 Phosphate  (mitochondrion)
   Genes: CTRG_03404 or CTRG_03416

13. Inoganic Phosphatase
   H2O + Diphosphate -> H+ + 2 Phosphate  (peroxisome)

14. Cytochrome c peroxidase, mitochondrial, EC 1.11.1.5
   2 Ferrocytochrome c + Hydrogen peroxide -> 2 Ferricytochrome c + 2 H2O  (mitochondrion)
   Genes: CTRG_02085 or CTRG_02435 or CTRG_02427

15. ubiquinol-6 cytochrome c reductase
   2 Ferricytochrome c [mitochondrion] + 1.5 H+ [mitochondrion] + Ubiquinol-6 [mitochondrion] -> 2 Ferrocytochrome c [mitochondrion] + 1.5 H+ [cytoplasm] + Ubiquinone-6 [mitochondrion]
   Genes: CTRG_02121 and CTRG_01607 and CTRG_00262

16. cytochrome c oxidase mitochondrial
   4 Ferrocytochrome c [mitochondrion] + 6 H+ [mitochondrion] + O2 [mitochondrion] -> 4 Ferricytochrome c [mitochondrion] + 6 H+ [cytoplasm] + 2 H2O [mitochondrion]

Genes: CTRG_00125, CTRG_01055, CTRG_01562, CTRG_04698, CTRG_05797, CTRG_02085, CTRG_02435, CTRG_02427, CTRG_02121, CTRG_01607, CTRG_00262, CTRG_05589, CTRG_01021, CTRG_02024, CTRG_00226, CTRG_02122, CTRG_06032, CTRG_02112, CTRG_02605, CTRG_01937, CTRG_03404, CTRG_03416